Starch and sucrose metabolism in Liquorilactobacillus satsumensis DSM 16230 = JCM 12392
Subsystem of Lactobacillus satsumensis DSM 16230 = JCM 12392 (Tjmoutinho/Lactobacillus), a genome-scale metabolic model of Liquorilactobacillus satsumensis DSM 16230 = JCM 12392. It holds 6 reactions and 10 genes.
The model file names no subsystems; reactions are grouped by the subsystem or pathway that their identifiers have in BiGG, VMH, KEGG or MetaCyc, so a group may be only a fragment of its pathway.

1. cellobiose glucohydrolase (rxn00020_c), EC 3.2.1.21
   H2O + CELB => 2 beta-D-Glucose  (cytosol)
   Genes: (1423801_._3_._peg_._180 or 1423801_._3_._peg_._181) or 1423801_._3_._peg_._182

2. 3-phospho-D-glyceroyl-phosphate:alpha-D-glucose-1-phosphate 6-phosphotransferase (rxn01215_c), EC 2.7.1.106
   H+ + Glucose-1-phosphate + 1,3-Bisphospho-D-glycerate <=> 3-Phosphoglycerate + alpha-D-glucose-1,6-biphosphate  (cytosol)
   Genes: 1423801_._3_._peg_._1123

3. alpha,alpha-Trehalose-6-phosphate phosphoglucohydrolase (rxn00606_c), EC 3.2.1.122, 3.2.1.93
   H2O + Trehalose 6-phosphate <=> D-Glucose + D-glucose-6-phosphate  (cytosol)
   Genes: 1423801_._3_._peg_._1403 or 1423801_._3_._peg_._1404 or 1423801_._3_._peg_._1907 or 1423801_._3_._peg_._2137

4. Maltodextrin glucosidase (maltotriose) (rxn05746_c), EC 2.4.1.8, 3.2.1.20
   H2O + Amylotriose <=> D-Glucose + Maltose  (cytosol)
   Genes: 1423801_._3_._peg_._2396 or 1423801_._3_._peg_._3353

5. maltose glucohydrolase (rxn00022_c), EC 3.2.1.20
   H2O + Maltose => 2 D-Glucose  (cytosol)
   Genes: 1423801_._3_._peg_._2396 or 1423801_._3_._peg_._3353

6. cellobiose glucohydrolase (rxn00222_c), EC 3.2.1.21, 3.2.1.74
   H2O + CELB => 2 D-Glucose  (cytosol)
   Genes: 1423801_._3_._peg_._180 or 1423801_._3_._peg_._181